One subsystem of AGORA2 Staphylococcus aureus A9781, a genome-scale metabolic model of Staphylococcus aureus A9781, version 2.01: 11 reactions and 3 genes.

reaction | equation | compartment | EC | gene rule | PMID
Cobinamide adenyltransferase | ATP + Cobinamide + H+ <-> Adenosyl cobinamide + triphosphate(5-) | cytosol | 2.5.1.17 | - | -
Adenosyl cobinamide kinase | Adenosyl cobinamide + ATP -> Adenosyl cobinamide phosphate + ADP + H+ | cytosol | 2.7.1.156 | - | -
Adenosyl cobinamide phosphate guanyltransferase | Adenosyl cobinamide phosphate + GTP + H+ -> Adenosine-GDP-cobinamide + Diphosphate | cytosol | 2.7.1.156 | - | -
Adenosylcobalamin 5-phosphate synthase | Adenosine-GDP-cobinamide + N1-(alpha-D-ribosyl)-5,6-dimethylbenzimidazole -> Adenosylcobalamin + GMP + H+ | cytosol | 3.1.3.73 | - | -
cob(I)alamin adenosyltransferase | ATP + Cob(I)alamin + H+ <-> Adenosylcobalamin + triphosphate(5-) | cytosol | 2.5.1.17 | - | -
Oxygen Independent coproporphyrinogen-III oxidase | 2 S-Adenosyl-L-methionine + Coproporphyrinogen III -> 2 CO2 + 2 5-Deoxyadenosine + 2 L-methionine + Protoporphyrinogen IX | cytosol | 1.3.99.22 | - | -
alpha-ribazole 5-phosphate phosphatase | N1-(5-Phospho-alpha-D-ribosyl)-5,6-dimethylbenzimidazole + H2O -> phosphate + N1-(alpha-D-ribosyl)-5,6-dimethylbenzimidazole | cytosol | 3.1.3.- | - | -
S adenosyl L methionine uroporphyrinogen III C methyltransferase | S-Adenosyl-L-methionine + Uroporphyrinogen III <-> S-Adenosyl-L-homocysteine + H+ + Precorrin 1 | cytosol | - | SAOG_RS12520 | -
S adenosyl L methionine precorrin 1 C methyltransferase | S-Adenosyl-L-methionine + Precorrin 1 <-> S-Adenosyl-L-homocysteine + dihydrosirohydrochlorin | cytosol | - | SAOG_RS12520 | -
sirohydrochlorin dehydrogenase (NAD) | dihydrosirohydrochlorin + NAD+ -> H+ + NADH + sirohydrochlorin | cytosol | 1.3.1.76, 2.1.1.107 | 553596.3.1286_1.peg or 553596.3.1646_2.peg | -
sirohydrochlorin ferrochelatase | Fe2+ + sirohydrochlorin -> 3 H+ + Siroheme | cytosol | 2.1.1.107, 1.3.1.76, 4.99.1.4 | - | -

Genes: SAOG_RS12520, 553596.3.1286_1.peg, 553596.3.1646_2.peg

Subsystem: Vitamin B12 metabolism